Valine, leucine and isoleucine biosynthesis - Enterococcus faecalis OG1RF
KEGG pathway efi00290
Organism: Enterococcus faecalis OG1RF (Prokaryotes > Bacteria > Bacilli > Enterococcus)
The steps and any description are KEGG's general ones. This genome's genes are matched to them by orthology.
Class: Metabolism > Amino acid metabolism

[Reactions]
Pyruvate => (S)-2-Acetolactate. (S)-2-Acetolactate + CO2 <=> 2 Pyruvate (R00226, EC 2.2.1.6). Catalysed by acetolactate synthase I/II/III large subunit: alsS (OG1RF_10985).
3-Methyl-2-oxobutanoic acid => L-Valine. L-Valine + 2-Oxoglutarate <=> 3-Methyl-2-oxobutanoic acid + L-Glutamate (R01214, EC 2.6.1.42). Catalysed by branched-chain amino acid aminotransferase: ilvE (OG1RF_11504).
2-Oxobutanoate => (S)-2-Aceto-2-hydroxybutanoate. Pyruvate + 2-Oxobutanoate <=> (S)-2-Aceto-2-hydroxybutanoate + CO2 (R08648, EC 2.2.1.6). Catalysed by acetolactate synthase I/II/III large subunit: alsS.
(S)-3-Methyl-2-oxopentanoic acid => L-Isoleucine. L-Isoleucine + 2-Oxoglutarate <=> (S)-3-Methyl-2-oxopentanoic acid + L-Glutamate (R02199, EC 2.6.1.42). Catalysed by branched-chain amino acid aminotransferase: ilvE.
3-Methyl-2-oxobutanoic acid <=> L-Valine. L-Valine + Pyruvate <=> 3-Methyl-2-oxobutanoic acid + L-Alanine (R01215, EC 2.6.1.66). Catalysed by alanine-synthesizing transaminase: aspC (OG1RF_11085).
L-Leucine <=> 4-Methyl-2-oxopentanoate. L-Leucine + 2-Oxoglutarate <=> 4-Methyl-2-oxopentanoate + L-Glutamate (R01090, EC 2.6.1.42). Catalysed by branched-chain amino acid aminotransferase: ilvE.
